Styrene degradation - Alteromonas mediterranea 615
KEGG pathway amh00643
Organism: Alteromonas mediterranea 615 (Prokaryotes > Bacteria > other Gammaproteobacteria > Alteromonas)
Genes are placed on KEGG's reference pathway by orthology. The organism may not use every step.
Class: Metabolism > Xenobiotics biodegradation and metabolism

Reactions:
Homogentisate => 4-Maleylacetoacetate. Homogentisate + Oxygen <=> 4-Maleylacetoacetate (R02519, EC 1.13.11.5). Catalysed by homogentisate 1,2-dioxygenase: I633_07985.
4-Maleylacetoacetate <=> 4-Fumarylacetoacetate (R03181, EC 5.2.1.2). Catalysed by maleylacetoacetate isomerase: I633_05870.
4-Fumarylacetoacetate => Fumarate + Acetoacetate. Acetoacetate + Fumarate <=> 4-Fumarylacetoacetate + H2O (R01364, EC 3.7.1.2). Catalysed by fumarylacetoacetate (FAA) hydrolase: I633_05865.
Acrylamide => Acrylic acid. Acrylic acid + Ammonia <=> Acrylamide + H2O (R05551, EC 3.5.1.4). Catalysed by amidase: I633_08235.
2-Phenylacetamide => Phenylacetic acid. 2-Phenylacetamide + H2O <=> Phenylacetic acid + Ammonia (R02540, EC 3.5.1.4). Catalysed by amidase: I633_08235.
